SRR9205746.asm1 (Gibbons-Lab/2021_microbiome_course_data): Alanine and Aspartate Metabolism
Organism: an organism or community that the file does not name
9 reactions and 14 genes.
The model file names no subsystems; reactions are grouped by the subsystem or pathway that their identifiers have in BiGG, VMH, KEGG or MetaCyc, so a group may be only a fragment of its pathway.

1. Alanine racemase (ALAR), EC 5.1.1.1
   L-Alanine <=> D-Alanine  (cytosol)
   Genes: k141_156_58 or k141_198_2

2. L-alanine transaminase (ALATA_L), EC 2.6.1.2
   2-Oxoglutarate + L-Alanine <=> L-Glutamate + Pyruvate  (cytosol)
   Genes: k141_210_6 or k141_216_38 or k141_301_57 or k141_38_26

3. Aspartate transaminase (ASPTA), EC 2.6.1.1
   2-Oxoglutarate + L-Aspartate <=> L-Glutamate + Oxaloacetate  (cytosol)
   Genes: k141_185_9 or k141_216_38 or k141_301_57

4. L-asparaginase (ASNNpp), EC 3.5.1.1, 3.5.1.38, 3.5.5.4
   L-Asparagine + H2O => L-Aspartate + Ammonium  (periplasm)
   Genes: k141_195_71 or k141_63_17

5. L-asparaginase (ASNN), EC 3.5.1.1, 3.5.1.38, 3.5.5.4
   L-Asparagine + H2O => L-Aspartate + Ammonium  (cytosol)
   Genes: k141_117_98 or k141_195_71 or k141_63_17

6. Asparagine synthase (glutamine-hydrolysing) (ASNS1), EC 6.3.5.4
   L-Aspartate + ATP + L-Glutamine + H2O => AMP + L-Asparagine + L-Glutamate + H+ + Diphosphate  (cytosol)
   Genes: k141_117_98 or k141_195_92

7. Asparagine synthetase (ASNS2), EC 6.3.1.1, 6.3.5.4
   L-Aspartate + ATP + Ammonium => AMP + L-Asparagine + H+ + Diphosphate  (cytosol)
   Genes: k141_173_25 or k141_195_92 or k141_63_17

8. L-aspartate oxidase (ASPO1), EC 1.4.3.16, 1.4.3.2
   L-Aspartate + H2O + O2 => Hydrogen peroxide + Ammonium + Oxaloacetate  (cytosol)
   Genes: k141_102_3

9. L-aspartase (ASPT), EC 4.3.1.1
   L-Aspartate => Fumarate + Ammonium  (cytosol)
   Genes: k141_63_15